B_producta (DriesClose/Validation-PaRMMoSaHN): pyridoxal 5'-phosphate salvage II (plants)
Organism: an organism or community that the file does not name
3 reactions and 1 gene.

reaction | equation | compartment | EC | gene rule | PMID
rxn00124_c0: ATP:pyridoxal 5'-phosphotransferase | ATP + Pyridoxal => H+ + ADP + Pyridoxal phosphate | cytosol | 2.7.1.35 | OCPOBL_10020 | -
rxn01396_c0: ATP:pyridoxine 5'-phosphotransferase | ATP + Pyridoxol => H+ + ADP + Pyridoxine phosphate | cytosol | 2.7.1.35 | OCPOBL_10020 | -
rxn01807_c0: ATP:pyridoxal 5'-phosphotransferase | ATP + PM => H+ + ADP + Pyridoxamine phosphate | cytosol | 2.7.1.35 | OCPOBL_10020 | -